Cardiolipin Biosynthesis CL(18:2(9Z,12Z)/16:0/18:0/18:4(6Z,9Z,12Z,15Z)) (SMP0656678)

Organism: Rattus norvegicus
Category: Metabolite Pathway / Metabolic
Propagated by homology from SMP0216872

Description:
Cardiolipin (CL) is an important component of the inner mitochondrial membrane where it constitutes about 20% of the total lipid composition. It is essential for the optimal function of numerous enzymes that are involved in mitochondrial energy metabolism (Wikipedia). Cardiolipin biosynthesis occurs mainly in the mitochondria, but there also exists an alternative synthesis route for CDP-diacylglycerol that takes place in the endoplasmic reticulum. This second route may supplement this pathway. All membrane-localized enzymes are coloured dark green in the image. First, dihydroxyacetone phosphate (or glycerone phosphate) from glycolysis is used by the cytosolic enzyme glycerol-3-phosphate dehydrogenase [NAD(+)] to synthesize sn-glycerol 3-phosphate. Second, the mitochondrial outer membrane enzyme glycerol-3-phosphate acyltransferase esterifies an acyl-group to the sn-1 position of sn-glycerol 3-phosphate to form 1-acyl-sn-glycerol 3-phosphate (lysophosphatidic acid or LPA). Third, the enzyme 1-acyl-sn-glycerol-3-phosphate acyltransferase converts LPA into phosphatidic acid (PA or 1,2-diacyl-sn-glycerol 3-phosphate) by esterifying an acyl-group to the sn-2 position of the glycerol backbone. PA is then transferred to the inner mitochondrial membrane to continue cardiolipin synthesis. Fourth, magnesium-dependent phosphatidate cytidylyltransferase catalyzes the conversion of PA into CDP-diacylglycerol. Fifth, CDP-diacylglycerol--glycerol-3-phosphate 3-phosphatidyltransferase synthesizes phosphatidylglycerophosphate (PGP). Sixth, phosphatidylglycerophosphatase and protein-tyrosine phosphatase dephosphorylates PGP to form phosphatidylglycerol (PG). Last, cardiolipin synthase catalyzes the synthesis of cardiolipin by transferring a phosphatidyl group from a second CDP-diacylglycerol to PG. It requires a divalent metal cation cofactor.

References:
PMID 15057822, PMID 22673903, PMID 15489334, PMID 15632090